29347.0 (lanl/friendlyNets): Histidine metabolism
Organism: [Clostridium] scindens
11 reactions and 12 genes.
The model file names no subsystems; reactions are grouped by the subsystem or pathway that their identifiers have in BiGG, VMH, KEGG or MetaCyc, so a group may be only a fragment of its pathway.

1. 5-Amino-2-oxopentanoate:2-oxoglutarate aminotransferase, EC 2.6.1.9
   L-histidinol-phosphate + 2-Oxoglutarate ⇌ imidazole acetol-phosphate + L-Glutamate  (cytosol)
   Genes: QYX27315.1 or QYX28202.1

2. 1-(5-phospho-D-ribosyl)-ATP:diphosphate phospho-alpha-D-ribosyl-transferase, EC 2.4.2.17
   ATP + PRPP → Phosphoribosyl-ATP + PPi + H+  (cytosol)
   Genes: QYX25428.1 or QYX25427.1

3. Phosphoribosyl-ATP pyrophosphohydrolase, EC 3.6.1.31
   H2O + Phosphoribosyl-ATP → PPi + 2 H+ + Phosphoribosyl-AMP  (cytosol)
   Genes: QYX28877.1

4. 1-(5-phospho-D-ribosyl)-AMP 1,6-hydrolase, EC 3.5.4.19
   Phosphoribosyl-AMP + H2O ⇌ phosphoribosylformiminoaicar-phosphate  (cytosol)
   Genes: QYX28877.1

5. N-(5'-Phospho-D-ribosylformimino)-5-amino-1- (5''-phospho-D-ribosyl)-4-imidazolecarboxamide ketol-isomerase, EC 5.3.1.16
   H+ + phosphoribosylformiminoaicar-phosphate ⇌ phosphoribulosylformimino-AICAR-phosphate  (cytosol)
   Genes: QYX26022.1

6. Imidazole-glycerol-3-phosphate synthase, EC 2.4.2.-, 4.1.3.-, 4.3.2.10
   L-Glutamine + phosphoribulosylformimino-AICAR-phosphate → D-erythro-imidazol-glycerol-phosphate + L-Glutamate + 2 H+ + AICAR  (cytosol)
   Genes: QYX28082.1 or QYX28081.1

7. D-erythro-1-(Imidazol-4-yl)glycerol 3-phosphate hydro-lyase, EC 4.2.1.19
   D-erythro-imidazol-glycerol-phosphate → H2O + imidazole acetol-phosphate  (cytosol)
   Genes: QYX25425.1

8. L-Histidinol-phosphate phosphohydrolase, EC 3.1.3.15
   H2O + L-histidinol-phosphate → L-Histidinol + Phosphate  (cytosol)
   Genes: QYX28882.1

9. L-Histidinol:NAD+ oxidoreductase, EC 1.1.1.23
   NAD + L-Histidinol ⇌ L-Histidinal + NADH + H+  (cytosol)
   Genes: QYX25426.1

10. L-Histidinal:NAD+ oxidoreductase, EC 1.1.1.23
   H2O + NAD + L-Histidinal → NADH + 2 H+ + L-Histidine  (cytosol)
   Genes: QYX25426.1

11. Imidazole acetaldehyde:NAD+ oxidoreductase, EC 1.2.1.3
   Imidazole acetaldehyde + H2O + NAD → 4-Imidazoleacetate + NADH + 2 H+  (cytosol)
   Genes: QYX27877.1